Reactions with no subsystem in Pseudomonas aeruginosa PAO1 (part 2 of 4)
Subsystem of Pseudomonas aeruginosa PAO1 SEED model (binfalse/BiVeS-SBML), a genome-scale metabolic model of Pseudomonas aeruginosa PAO1. It holds 672 reactions and 463 genes.

168. 3-methylbutanoyl-ACP:malonyl-[acyl-carrier-protein] C-acyltransferase (decarboxylating) (rxn05384), EC 2.3.1.0
   H+ + Malonyl-acyl-carrierprotein- + isovaleryl-ACP → CO2 + ACP + 5-methyl-3-oxo-hexanoyl-ACP  (cytosol)
   Genes: peg.2965

169. 14-methyl-pentadecanoyl-ACP:[acyl-carrier-protein] transferase (rxn05456), EC 2.3.1.0
   CoA + 14-methyl-pentadecanoyl-ACP ⇌ fa6coa + ACP  (cytosol)
   Genes: peg.2968

170. isohexadecanoyl-1-acylglycerol-3-phosphate O-acyltransferase (rxn10219), EC 2.3.1.51
   fa6coa + 1-isohexadecanoyl-sn-glycerol 3-phosphate → CoA + 1,2-diisohexadecanoyl-sn-glycerol 3-phosphate  (cytosol)
   Genes: (peg.2537) or (peg.5)

171. isohexadecanoyl-phosphatidate cytidylyltransferase (rxn10225), EC 2.7.7.41
   CTP + 1,2-diisohexadecanoyl-sn-glycerol 3-phosphate ⇌ PPi + CDP-1,2-diisohexadecanoylglycerol  (cytosol)
   Genes: (peg.2536) or (peg.3651)

172. isohexadecanoyl-CDPdiacylglycerol:sn-glycerol-3-phosphate 3-phosphatidyltransferase (rxn10264), EC 2.7.8.5
   L-Glycerol 1-phosphate + CDP-1,2-diisohexadecanoylglycerol ⇌ CMP + Diisohexadecanoylphosphatidylglycerophosphate  (cytosol)
   Genes: (peg.2541) or (peg.2584)

173. isohexadecanoyl-Phosphatidylglycerophosphate phosphohydrolase (rxn10270), EC 3.1.3.27
   H2O + Diisohexadecanoylphosphatidylglycerophosphate → Phosphate + H+ + Diisohexadecanoylphosphatidylglycerol  (cytosol)
   Genes: peg.4049

174. isohexadecanoyl-CDPdiacylglycerol-serine O-phosphatidyltransferase (rxn10231), EC 2.7.8.8
   DL-Serine_C3H7NO3 + CDP-1,2-diisohexadecanoylglycerol → CMP + H+ + Diisohexadecanoylphosphatidylserine  (cytosol)
   Genes: peg.4691

175. isohexadecanoyl-phosphatidylserine decarboxylase (rxn10237), EC 4.1.1.65
   2 H+ + Diisohexadecanoylphosphatidylserine ⇌ CO2 + Diisohexadecanoylphosphatidylethanolamine  (cytosol)
   Genes: peg.4954

176. isohexadecanoyl-Diacylglycerol kinase (rxn10258), EC 2.7.1.107
   ATP + 1,2-Diisohexadecanoyl-sn-glycerol ⇌ ADP + 1,2-diisohexadecanoyl-sn-glycerol 3-phosphate  (cytosol)
   Genes: peg.3603

177. isohexadecanoyl-glycerol-3-phosphate O-acyltransferase (rxn10210), EC 2.3.1.15
   L-Glycerol 1-phosphate + fa6coa → CoA + 1-isohexadecanoyl-sn-glycerol 3-phosphate  (cytosol)
   Genes: (peg.2969 and peg.582) or (peg.3673)

178. 12-methyl-tridecanoyl-ACP:[acyl-carrier-protein] transferase (rxn05455), EC 2.3.1.0
   CoA + 12-methyl-tridecanoyl-ACP ⇌ fa1coa + ACP  (cytosol)
   Genes: peg.2968

179. isotetradecanoyl-glycerol-3-phosphate O-acyltransferase (rxn10207), EC 2.3.1.15
   L-Glycerol 1-phosphate + fa1coa → CoA + 1-isotetradecanoyl-sn-glycerol 3-phosphate  (cytosol)
   Genes: (peg.2969 and peg.582) or (peg.3673)

180. isotetradecanoyl-1-acylglycerol-3-phosphate O-acyltransferase (rxn10216), EC 2.3.1.51
   fa1coa + 1-isotetradecanoyl-sn-glycerol 3-phosphate → CoA + 1,2-diisotetradecanoyl-sn-glycerol 3-phosphate  (cytosol)
   Genes: (peg.2537) or (peg.5)

181. isotetradecanoyl-Diacylglycerol kinase (rxn10255), EC 2.7.1.107
   ATP + 1,2-Diisotetradecanoyl-sn-glycerol ⇌ ADP + 1,2-diisotetradecanoyl-sn-glycerol 3-phosphate  (cytosol)
   Genes: peg.3603

182. isotetradecanoyl-phosphatidate cytidylyltransferase (rxn10222), EC 2.7.7.41
   CTP + 1,2-diisotetradecanoyl-sn-glycerol 3-phosphate ⇌ PPi + CDP-1,2-diisotetradecanoylglycerol  (cytosol)
   Genes: (peg.2536) or (peg.3651)

183. isotetradecanoyl-CDPdiacylglycerol:sn-glycerol-3-phosphate 3-phosphatidyltransferase (rxn10261), EC 2.7.8.5
   L-Glycerol 1-phosphate + CDP-1,2-diisotetradecanoylglycerol ⇌ CMP + Diisotetradecanoylphosphatidylglycerophosphate  (cytosol)
   Genes: (peg.2541) or (peg.2584)

184. isotetradecanoyl-Phosphatidylglycerophosphate phosphohydrolase (rxn10267), EC 3.1.3.27
   H2O + Diisotetradecanoylphosphatidylglycerophosphate → Phosphate + H+ + Diisotetradecanoylphosphatidylglycerol  (cytosol)
   Genes: peg.4049

185. isotetradecanoyl-CDPdiacylglycerol-serine O-phosphatidyltransferase (rxn10228), EC 2.7.8.8
   DL-Serine_C3H7NO3 + CDP-1,2-diisotetradecanoylglycerol → CMP + H+ + Diisotetradecanoylphosphatidylserine  (cytosol)
   Genes: peg.4691

186. isotetradecanoyl-phosphatidylserine decarboxylase (rxn10234), EC 4.1.1.65
   2 H+ + Diisotetradecanoylphosphatidylserine ⇌ CO2 + Diisotetradecanoylphosphatidylethanolamine  (cytosol)
   Genes: peg.4954

187. hexadecanoyl-ACP:[acyl-carrier-protein] transferase (rxn05458), EC 2.3.1.2
   CoA + hexadecanoyl-acp ⇌ Palmitoyl-CoA + ACP  (cytosol)
   Genes: peg.2968

188. palmitoyl-glycerol-3-phosphate O-acyltransferase (rxn10202), EC 2.3.1.15
   L-Glycerol 1-phosphate + Palmitoyl-CoA → CoA + 1-hexadecanoyl-sn-glycerol 3-phosphate  (cytosol)
   Genes: (peg.2969 and peg.582) or (peg.3673)

189. Lysophospholipase L1 (2-acylglycerophosphotidate, n-C16:0) (periplasm) (rxn08799), EC 3.1.1.5
   H2O + 1-hexadecanoyl-sn-glycerol 3-phosphate ⇌ H+ + L-Glycerol 1-phosphate + Palmitate  (cytosol)
   Genes: (peg.309) or (peg.3301)

190. Lysophospholipase L2 (2-acylglycerophosphotidate, n-C14:0) (rxn08818), EC 3.1.1.5
   H2O + 2-tetradecanoyl-sn-glycerol 3-phosphate ⇌ H+ + L-Glycerol 1-phosphate + Myristic acid  (cytosol)
   Genes: (peg.309) or (peg.3301)

191. isoheptadecanoyl-CDPdiacylglycerol:sn-glycerol-3-phosphate 3-phosphatidyltransferase (rxn10259), EC 2.7.8.5
   L-Glycerol 1-phosphate + CDP-1,2-diisoheptadecanoylglycerol ⇌ CMP + Diisoheptadecanoylphosphatidylglycerophosphate  (cytosol)
   Genes: (peg.2541) or (peg.2584)

192. isoheptadecanoyl-Phosphatidylglycerophosphate phosphohydrolase (rxn10265), EC 3.1.3.27
   H2O + Diisoheptadecanoylphosphatidylglycerophosphate → Phosphate + H+ + Diisoheptadecanoylphosphatidylglycerol  (cytosol)
   Genes: peg.4049

193. isopentadecanoyl-glycerol-3-phosphate O-acyltransferase (rxn10208), EC 2.3.1.15
   L-Glycerol 1-phosphate + fa3coa → CoA + 1-isopentadecanoyl-sn-glycerol 3-phosphate  (cytosol)
   Genes: (peg.2969 and peg.582) or (peg.3673)

194. isopentadecanoyl-1-acylglycerol-3-phosphate O-acyltransferase (rxn10217), EC 2.3.1.51
   fa3coa + 1-isopentadecanoyl-sn-glycerol 3-phosphate → CoA + 1,2-diisopentadecanoyl-sn-glycerol 3-phosphate  (cytosol)
   Genes: (peg.2537) or (peg.5)

195. isopentadecanoyl-phosphatidate cytidylyltransferase (rxn10223), EC 2.7.7.41
   CTP + 1,2-diisopentadecanoyl-sn-glycerol 3-phosphate ⇌ PPi + CDP-1,2-diisopentadecanoylglycerol  (cytosol)
   Genes: (peg.2536) or (peg.3651)

196. isopentadecanoyl-CDPdiacylglycerol:sn-glycerol-3-phosphate 3-phosphatidyltransferase (rxn10262), EC 2.7.8.5
   L-Glycerol 1-phosphate + CDP-1,2-diisopentadecanoylglycerol ⇌ CMP + Diisopentadecanoylphosphatidylglycerophosphate  (cytosol)
   Genes: (peg.2541) or (peg.2584)

197. isopentadecanoyl-Phosphatidylglycerophosphate phosphohydrolase (rxn10268), EC 3.1.3.27
   H2O + Diisopentadecanoylphosphatidylglycerophosphate → Phosphate + H+ + Diisopentadecanoylphosphatidylglycerol  (cytosol)
   Genes: peg.4049

198. isopentadecanoyl-CDPdiacylglycerol-serine O-phosphatidyltransferase (rxn10229), EC 2.7.8.8
   DL-Serine_C3H7NO3 + CDP-1,2-diisopentadecanoylglycerol → CMP + H+ + Diisopentadecanoylphosphatidylserine  (cytosol)
   Genes: peg.4691

199. isopentadecanoyl-phosphatidylserine decarboxylase (rxn10235), EC 4.1.1.65
   2 H+ + Diisopentadecanoylphosphatidylserine ⇌ CO2 + Diisopentadecanoylphosphatidylethanolamine  (cytosol)
   Genes: peg.4954

200. isopentadecanoyl-Diacylglycerol kinase (rxn10256), EC 2.7.1.107
   ATP + 1,2-Diisopentadecanoyl-sn-glycerol ⇌ ADP + 1,2-diisopentadecanoyl-sn-glycerol 3-phosphate  (cytosol)
   Genes: peg.3603

201. glycerol-3-phosphate dehydrogenase (ubiquinone-8) (rxn08556), EC 1.1.99.5
   L-Glycerol 1-phosphate + Ubiquinone-8 → Glycerone-phosphate + Ubiquinol-8  (cytosol)
   Genes: peg.3025

202. Phosphatidylglycerol synthase (n-C12:0) (rxn09108), EC 2.7.8.5
   L-Glycerol 1-phosphate + CDP-1,2-didodecanoylglycerol ⇌ CMP + Phosphatidylglycerophosphate didodecanoyl  (cytosol)
   Genes: (peg.2541) or (peg.2584)

203. phosphatidylglycerol phosphate phosphatase (n-C14:0) (rxn09101), EC 3.1.3.27
   H2O + Phosphatidylglycerophosphate didodecanoyl → Phosphate + H+ + Phosphatidylglycerol didodecanoyl  (cytosol)
   Genes: peg.4049

204. anteisoheptadecanoyl-glycerol-3-phosphate O-acyltransferase (rxn10206), EC 2.3.1.15
   L-Glycerol 1-phosphate + fa12coa → CoA + 1-anteisoheptadecanoyl-sn-glycerol 3-phosphate  (cytosol)
   Genes: (peg.2969 and peg.582) or (peg.3673)

205. anteisoheptadecanoyl-1-acylglycerol-3-phosphate O-acyltransferase (rxn10215), EC 2.3.1.51
   fa12coa + 1-anteisoheptadecanoyl-sn-glycerol 3-phosphate → CoA + 1,2-dianteisoheptadecanoyl-sn-glycerol 3-phosphate  (cytosol)
   Genes: (peg.2537) or (peg.5)

206. anteisoheptadecanoyl-phosphatidate cytidylyltransferase (rxn10221), EC 2.7.7.41
   CTP + 1,2-dianteisoheptadecanoyl-sn-glycerol 3-phosphate ⇌ PPi + CDP-1,2-dianteisoheptadecanoylglycerol  (cytosol)
   Genes: (peg.2536) or (peg.3651)

207. anteisoheptadecanoyl-CDPdiacylglycerol-serine O-phosphatidyltransferase (rxn10227), EC 2.7.8.8
   DL-Serine_C3H7NO3 + CDP-1,2-dianteisoheptadecanoylglycerol → CMP + H+ + Dianteisoheptadecanoylphosphatidylserine  (cytosol)
   Genes: peg.4691

208. anteisoheptadecanoyl-phosphatidylserine decarboxylase (rxn10233), EC 4.1.1.65
   2 H+ + Dianteisoheptadecanoylphosphatidylserine ⇌ CO2 + Dianteisoheptadecanoylphosphatidylethanolamine  (cytosol)
   Genes: peg.4954

209. anteisoheptadecanoyl-CDPdiacylglycerol:sn-glycerol-3-phosphate 3-phosphatidyltransferase (rxn10260), EC 2.7.8.5
   L-Glycerol 1-phosphate + CDP-1,2-dianteisoheptadecanoylglycerol ⇌ CMP + Dianteisoheptadecanoylphosphatidylglycerophosphate  (cytosol)
   Genes: (peg.2541) or (peg.2584)

210. anteisoheptadecanoyl-Phosphatidylglycerophosphate phosphohydrolase (rxn10266), EC 3.1.3.27
   H2O + Dianteisoheptadecanoylphosphatidylglycerophosphate → Phosphate + H+ + Dianteisoheptadecanoylphosphatidylglycerol  (cytosol)
   Genes: peg.4049

211. anteisoheptadecanoyl-cardiolipin synthase (rxn10338)
   2 Dianteisoheptadecanoylphosphatidylglycerol ⇌ Glycerol + Anteisoheptadecanoylcardiolipin (B. subtilis)  (cytosol)
   Genes: (peg.2155) or (peg.5307) or (peg.5391)

212. anteisopentadecanoyl-cardiolipin synthase (rxn10341)
   2 Dianteisopentadecanoylphosphatidylglycerol ⇌ Glycerol + Anteisopentadecanoylcardiolipin (B. subtilis)  (cytosol)
   Genes: (peg.2155) or (peg.5307) or (peg.5391)

213. glycerol transport in/out via diffusion reversible (rxn05581)
   Glycerol [cytosol] ⇌ Glycerol [extracellular space]
   Genes: peg.3581

214. myristoyl-cardiolipin synthase (rxn10335)
   2 Phosphatidylglycerol ditetradecanoyl ⇌ Glycerol + Myristoylcardiolipin (B. subtilis)  (cytosol)
   Genes: (peg.2155) or (peg.5307) or (peg.5391)

215. anteisoheptadecanoyl-Diacylglycerol kinase (rxn10254), EC 2.7.1.107
   ATP + 1,2-Dianteisoheptadecanoyl-sn-glycerol ⇌ ADP + 1,2-dianteisoheptadecanoyl-sn-glycerol 3-phosphate  (cytosol)
   Genes: peg.3603

216. Lysophospholipase L1 (2-acylglycerophosphotidate, n-C12:0) (periplasm) (rxn08796), EC 3.1.1.5
   H2O + 1-dodecanoyl-sn-glycerol 3-phosphate ⇌ H+ + L-Glycerol 1-phosphate + ddca  (cytosol)
   Genes: (peg.309) or (peg.3301)

217. Lysophospholipase L2 (2-acylglycerophosphotidate, n-C18:0) (rxn08822), EC 3.1.1.5
   H2O + 2-octadecanoyl-sn-glycerol 3-phosphate ⇌ H+ + L-Glycerol 1-phosphate + ocdca  (cytosol)
   Genes: (peg.309) or (peg.3301)

218. myristoyl-glycerol-3-phosphate O-acyltransferase (rxn10203), EC 2.3.1.15
   L-Glycerol 1-phosphate + Myristoyl-CoA → CoA + 1-tetradecanoyl-sn-glycerol 3-phosphate  (cytosol)
   Genes: (peg.2969 and peg.582) or (peg.3673)

219. myristoyl-1-acylglycerol-3-phosphate O-acyltransferase (rxn10212), EC 2.3.1.51
   Myristoyl-CoA + 1-tetradecanoyl-sn-glycerol 3-phosphate → CoA + 1,2-ditetradecanoyl-sn-glycerol 3-phosphate  (cytosol)
   Genes: (peg.2537) or (peg.5)

220. CDP-diacylglycerol synthetase (n-C14:0) (rxn08307), EC 2.7.7.41
   CTP + 1,2-ditetradecanoyl-sn-glycerol 3-phosphate ⇌ PPi + CDP-1,2-ditetradecanoylglycerol  (cytosol)
   Genes: (peg.2536) or (peg.3651)

221. Phosphatidylserine syntase (n-C14:0) (rxn09206), EC 2.7.8.8
   DL-Serine_C3H7NO3 + CDP-1,2-ditetradecanoylglycerol → CMP + H+ + phosphatidylserine ditetradecanoyl  (cytosol)
   Genes: peg.4691

222. Phosphatidylserine decarboxylase (n-C14:0) (rxn09198), EC 4.1.1.65
   2 H+ + phosphatidylserine ditetradecanoyl ⇌ CO2 + phosphatidylethanolamine ditetradecanoyl  (cytosol)
   Genes: peg.4954

223. Phosphatidylglycerol synthase (n-C14:0) (rxn09109), EC 2.7.8.5
   L-Glycerol 1-phosphate + CDP-1,2-ditetradecanoylglycerol ⇌ CMP + Phosphatidylglycerophosphate ditetradecanoyl  (cytosol)
   Genes: (peg.2541) or (peg.2584)

224. phosphatidylglycerol phosphate phosphatase (n-C14:0) (rxn09102), EC 3.1.3.27
   H2O + Phosphatidylglycerophosphate ditetradecanoyl → Phosphate + H+ + Phosphatidylglycerol ditetradecanoyl  (cytosol)
   Genes: peg.4049

225. diacylglycerol kinase (n-C14:0) (rxn08295), EC 2.7.1.107
   ATP + 1,2-Diacyl-sn-glycerol ditetradecanoyl ⇌ ADP + 1,2-ditetradecanoyl-sn-glycerol 3-phosphate  (cytosol)
   Genes: peg.3603

226. Lysophospholipase L1 (2-acylglycerophosphotidate, n-C14:0) (periplasm) (rxn08797), EC 3.1.1.5
   H2O + 1-tetradecanoyl-sn-glycerol 3-phosphate ⇌ H+ + L-Glycerol 1-phosphate + Myristic acid  (cytosol)
   Genes: (peg.309) or (peg.3301)

227. glycerol-3-phosphate acyltransferase (C16:0) (rxn08549), EC 2.3.1.15
   L-Glycerol 1-phosphate + Palmitoyl-ACP → ACP + 1-hexadecanoyl-sn-glycerol 3-phosphate  (cytosol)
   Genes: (peg.2969 and peg.582) or (peg.3673)

228. 13-methyl-tetra-decanoyl-ACP:[acyl-carrier-protein] transferase (rxn05453), EC 2.3.1.0
   CoA + 13-methyl-tetra-decanoyl-ACP ⇌ fa3coa + ACP  (cytosol)
   Genes: peg.2968

229. 12-methyl-tetra-decanoyl-ACP:[acyl-carrier-protein] transferase (rxn05451), EC 2.3.1.0
   CoA + 12-methyl-tetra-decanoyl-ACP ⇌ fa4coa + ACP  (cytosol)
   Genes: peg.2968

230. anteisopentadecanoyl-glycerol-3-phosphate O-acyltransferase (rxn10209), EC 2.3.1.15
   L-Glycerol 1-phosphate + fa4coa → CoA + 1-anteisopentadecanoyl-sn-glycerol 3-phosphate  (cytosol)
   Genes: (peg.2969 and peg.582) or (peg.3673)

231. anteisopentadecanoyl-1-acylglycerol-3-phosphate O-acyltransferase (rxn10218), EC 2.3.1.51
   fa4coa + 1-anteisopentadecanoyl-sn-glycerol 3-phosphate → CoA + 1,2-dianteisopentadecanoyl-sn-glycerol 3-phosphate  (cytosol)
   Genes: (peg.2537) or (peg.5)

232. anteisopentadecanoyl-Diacylglycerol kinase (rxn10257), EC 2.7.1.107
   ATP + 1,2-Dianteisopentadecanoyl-sn-glycerol ⇌ ADP + 1,2-dianteisopentadecanoyl-sn-glycerol 3-phosphate  (cytosol)
   Genes: peg.3603

233. anteisopentadecanoyl-phosphatidate cytidylyltransferase (rxn10224), EC 2.7.7.41
   CTP + 1,2-dianteisopentadecanoyl-sn-glycerol 3-phosphate ⇌ PPi + CDP-1,2-dianteisopentadecanoylglycerol  (cytosol)
   Genes: (peg.2536) or (peg.3651)

234. anteisopentadecanoyl-CDPdiacylglycerol-serine O-phosphatidyltransferase (rxn10230), EC 2.7.8.8
   DL-Serine_C3H7NO3 + CDP-1,2-dianteisopentadecanoylglycerol → CMP + H+ + Dianteisopentadecanoylphosphatidylserine  (cytosol)
   Genes: peg.4691

235. anteisopentadecanoyl-phosphatidylserine decarboxylase (rxn10236), EC 4.1.1.65
   2 H+ + Dianteisopentadecanoylphosphatidylserine ⇌ CO2 + Dianteisopentadecanoylphosphatidylethanolamine  (cytosol)
   Genes: peg.4954

236. anteisopentadecanoyl-CDPdiacylglycerol:sn-glycerol-3-phosphate 3-phosphatidyltransferase (rxn10263), EC 2.7.8.5
   L-Glycerol 1-phosphate + CDP-1,2-dianteisopentadecanoylglycerol ⇌ CMP + Dianteisopentadecanoylphosphatidylglycerophosphate  (cytosol)
   Genes: (peg.2541) or (peg.2584)

237. anteisopentadecanoyl-Phosphatidylglycerophosphate phosphohydrolase (rxn10269), EC 3.1.3.27
   H2O + Dianteisopentadecanoylphosphatidylglycerophosphate → Phosphate + H+ + Dianteisopentadecanoylphosphatidylglycerol  (cytosol)
   Genes: peg.4049

238. 2-methylbutanoyl-CoA:[acyl-carrier-protein] transferase (rxn05358), EC 2.3.1.0
   2-Methylbutyryl-CoA + ACP ⇌ CoA + 2-methylbutyryl-ACP  (cytosol)
   Genes: peg.2968

239. 4-methyl-3-oxo-hexanoyl-ACP:malonyl-[acyl-carrier-protein] C-acyltransferase (decarboxylating) (rxn05359), EC 2.3.1.0
   H+ + Malonyl-acyl-carrierprotein- + 2-methylbutyryl-ACP → CO2 + ACP + 4-methyl-3-oxo-hexanoyl-ACP  (cytosol)
   Genes: peg.2965

240. tetradecanoyl-ACP:[acyl-carrier-protein] transferase (rxn05457), EC 2.3.1.1
   CoA + Myristoyl-ACP ⇌ Myristoyl-CoA + ACP  (cytosol)
   Genes: peg.2968

241. 14-methyl-hexa-decanoyl-ACP:[acyl-carrier-protein] transferase (rxn05452), EC 2.3.1.0
   CoA + 14-methyl-hexa-decanoyl-ACP ⇌ fa12coa + ACP  (cytosol)
   Genes: peg.2968

242. 15-methyl-hexa-decanoyl-ACP:[acyl-carrier-protein] transferase (rxn05454), EC 2.3.1.0
   CoA + 15-methyl-hexa-decanoyl-ACP ⇌ fa11coa + ACP  (cytosol)
   Genes: peg.2968

243. isoheptadecanoyl-1-acylglycerol-3-phosphate O-acyltransferase (rxn10214), EC 2.3.1.51
   fa11coa + 1-isoheptadecanoyl-sn-glycerol 3-phosphate → CoA + 1,2-diisoheptadecanoyl-sn-glycerol 3-phosphate  (cytosol)
   Genes: (peg.2537) or (peg.5)

244. isoheptadecanoyl-Diacylglycerol kinase (rxn10253), EC 2.7.1.107
   ATP + 1,2-Diisoheptadecanoyl-sn-glycerol ⇌ ADP + 1,2-diisoheptadecanoyl-sn-glycerol 3-phosphate  (cytosol)
   Genes: peg.3603

245. isoheptadecanoyl-phosphatidate cytidylyltransferase (rxn10220), EC 2.7.7.41
   CTP + 1,2-diisoheptadecanoyl-sn-glycerol 3-phosphate ⇌ PPi + CDP-1,2-diisoheptadecanoylglycerol  (cytosol)
   Genes: (peg.2536) or (peg.3651)

246. isoheptadecanoyl-CDPdiacylglycerol-serine O-phosphatidyltransferase (rxn10226), EC 2.7.8.8
   DL-Serine_C3H7NO3 + CDP-1,2-diisoheptadecanoylglycerol → CMP + H+ + Diisoheptadecanoylphosphatidylserine  (cytosol)
   Genes: peg.4691

247. isoheptadecanoyl-phosphatidylserine decarboxylase (rxn10232), EC 4.1.1.65
   2 H+ + Diisoheptadecanoylphosphatidylserine ⇌ CO2 + Diisoheptadecanoylphosphatidylethanolamine  (cytosol)
   Genes: peg.4954

248. isoheptadecanoyl-glycerol-3-phosphate O-acyltransferase (rxn10205), EC 2.3.1.15
   L-Glycerol 1-phosphate + fa11coa → CoA + 1-isoheptadecanoyl-sn-glycerol 3-phosphate  (cytosol)
   Genes: (peg.2969 and peg.582) or (peg.3673)

249. stearyl-ACP:[acyl-carrier-protein] transferase (rxn05459), EC 2.3.1.3
   CoA + Octodecanoyl-ACP ⇌ strcoa + ACP  (cytosol)
   Genes: peg.2968

250. stearoyl-1-acylglycerol-3-phosphate O-acyltransferase (rxn10213), EC 2.3.1.51
   strcoa + 1-octadecanoyl-sn-glycerol 3-phosphate → CoA + 1,2-dioctadecanoyl-sn-glycerol 3-phosphate  (cytosol)
   Genes: (peg.2537) or (peg.5)

251. CDP-diacylglycerol synthetase (n-C18:0) (rxn08311), EC 2.7.7.41
   CTP + 1,2-dioctadecanoyl-sn-glycerol 3-phosphate ⇌ PPi + CDP-1,2-dioctadecanoylglycerol  (cytosol)
   Genes: (peg.2536) or (peg.3651)

252. Phosphatidylserine syntase (n-C18:0) (rxn09210), EC 2.7.8.8
   DL-Serine_C3H7NO3 + CDP-1,2-dioctadecanoylglycerol → CMP + H+ + phosphatidylserine dioctadecanoyl  (cytosol)
   Genes: peg.4691

253. Phosphatidylserine decarboxylase (n-C18:0) (rxn09202), EC 4.1.1.65
   2 H+ + phosphatidylserine dioctadecanoyl ⇌ CO2 + phosphatidylethanolamine dioctadecanoyl  (cytosol)
   Genes: peg.4954

254. diacylglycerol kinase (n-C18:0) (rxn08299), EC 2.7.1.107
   ATP + 1,2-Diacyl-sn-glycerol dioctadecanoyl ⇌ ADP + 1,2-dioctadecanoyl-sn-glycerol 3-phosphate  (cytosol)
   Genes: peg.3603

255. stearoyl-glycerol-3-phosphate O-acyltransferase (rxn10204), EC 2.3.1.15
   L-Glycerol 1-phosphate + strcoa → CoA + 1-octadecanoyl-sn-glycerol 3-phosphate  (cytosol)
   Genes: (peg.2969 and peg.582) or (peg.3673)

256. Lysophospholipase L1 (2-acylglycerophosphotidate, n-C18:0) (periplasm) (rxn08801), EC 3.1.1.5
   H2O + 1-octadecanoyl-sn-glycerol 3-phosphate ⇌ H+ + L-Glycerol 1-phosphate + ocdca  (cytosol)
   Genes: (peg.309) or (peg.3301)

257. Phosphatidylglycerol synthase (n-C16:0) (rxn09111), EC 2.7.8.5
   L-Glycerol 1-phosphate + CDP-1,2-dihexadecanoylglycerol ⇌ CMP + Phosphatidylglycerophosphate dihexadecanoyl  (cytosol)
   Genes: (peg.2541) or (peg.2584)

258. phosphatidylglycerol phosphate phosphatase (n-C16:0) (rxn09104), EC 3.1.3.27
   H2O + Phosphatidylglycerophosphate dihexadecanoyl → Phosphate + H+ + Phosphatidylglycerol dihexadecanoyl  (cytosol)
   Genes: peg.4049

259. Lysophospholipase L2 (2-acylglycerophosphotidate, n-C180) (rxn10371), EC 3.1.1.5
   H2O + 2-octadecanoyl-sn-glycerol 3-phosphate ⇌ H+ + L-Glycerol 1-phosphate + ocdca_C18H35O2  (cytosol)
   Genes: (peg.309) or (peg.3301)

260. glycerol-3-phosphate acyltransferase (C14:1) (rxn08548), EC 2.3.1.15
   L-Glycerol 1-phosphate + Tetradecenoyl-ACP → ACP + 1-tetradec-7-enoyl-sn-glycerol 3-phosphate  (cytosol)
   Genes: (peg.2969 and peg.582) or (peg.3673)

261. 1-tetradec-7-enoyl-sn-glycerol 3-phosphate O-acyltransferase (n-C14:1) (rxn08085), EC 2.3.1.51
   Tetradecenoyl-ACP + 1-tetradec-7-enoyl-sn-glycerol 3-phosphate → ACP + 1,2-ditetradec-7-enoyl-sn-glycerol 3-phosphate  (cytosol)
   Genes: (peg.2537) or (peg.5)

262. diacylglycerol kinase (n-C14:1) (rxn08296), EC 2.7.1.107
   ATP + 1,2-Diacyl-sn-glycerol ditetradec-7-enoyl ⇌ ADP + 1,2-ditetradec-7-enoyl-sn-glycerol 3-phosphate  (cytosol)
   Genes: peg.3603

263. CDP-diacylglycerol synthetase (n-C14:1) (rxn08308), EC 2.7.7.41
   CTP + 1,2-ditetradec-7-enoyl-sn-glycerol 3-phosphate ⇌ PPi + CDP-1,2-ditetradec-7-enoylglycerol  (cytosol)
   Genes: (peg.2536) or (peg.3651)

264. Phosphatidylserine syntase (n-C14:1) (rxn09207), EC 2.7.8.8
   DL-Serine_C3H7NO3 + CDP-1,2-ditetradec-7-enoylglycerol → CMP + H+ + phosphatidylserine ditetradec-7-enoyl  (cytosol)
   Genes: peg.4691

265. Phosphatidylserine decarboxylase (n-C14:1) (rxn09199), EC 4.1.1.65
   2 H+ + phosphatidylserine ditetradec-7-enoyl ⇌ CO2 + phosphatidylethanolamine ditetradec-7-enoyl  (cytosol)
   Genes: peg.4954

266. Phosphatidylglycerol synthase (n-C14:1) (rxn09110), EC 2.7.8.5
   L-Glycerol 1-phosphate + CDP-1,2-ditetradec-7-enoylglycerol ⇌ CMP + Phosphatidylglycerophosphate ditetradec-7-enoyl  (cytosol)
   Genes: (peg.2541) or (peg.2584)

267. phosphatidylglycerol phosphate phosphatase (n-C14:1) (rxn09103), EC 3.1.3.27
   H2O + Phosphatidylglycerophosphate ditetradec-7-enoyl → Phosphate + H+ + Phosphatidylglycerol ditetradec-7-enoyl  (cytosol)
   Genes: peg.4049

268. Lysophospholipase L1 (2-acylglycerophosphotidate, n-C14:1) (periplasm) (rxn08798), EC 3.1.1.5
   H2O + 1-tetradec-7-enoyl-sn-glycerol 3-phosphate ⇌ H+ + L-Glycerol 1-phosphate + tetradecenoate  (cytosol)
   Genes: (peg.309) or (peg.3301)

269. glycerol-3-phosphate acyltransferase (C12:0) (rxn08546), EC 2.3.1.15
   L-Glycerol 1-phosphate + Dodecanoyl-ACP → ACP + 1-dodecanoyl-sn-glycerol 3-phosphate  (cytosol)
   Genes: (peg.2969 and peg.582) or (peg.3673)

270. 1-tetradecanoyl-sn-glycerol 3-phosphate O-acyltransferase (n-C12:0) (rxn08083), EC 2.3.1.51
   Dodecanoyl-ACP + 1-dodecanoyl-sn-glycerol 3-phosphate → ACP + 1,2-didodecanoyl-sn-glycerol 3-phosphate  (cytosol)
   Genes: (peg.2537) or (peg.5)

271. diacylglycerol kinase (n-C12:0) (rxn08294), EC 2.7.1.107
   ATP + 1,2-Diacyl-sn-glycerol didodecanoyl ⇌ ADP + 1,2-didodecanoyl-sn-glycerol 3-phosphate  (cytosol)
   Genes: peg.3603

272. CDP-diacylglycerol synthetase (n-C12:0) (rxn08306), EC 2.7.7.41
   CTP + 1,2-didodecanoyl-sn-glycerol 3-phosphate ⇌ PPi + CDP-1,2-didodecanoylglycerol  (cytosol)
   Genes: (peg.2536) or (peg.3651)

273. Phosphatidylserine syntase (n-C12:0) (rxn09205), EC 2.7.8.8
   DL-Serine_C3H7NO3 + CDP-1,2-didodecanoylglycerol → CMP + H+ + phosphatidylserine didodecanoyl  (cytosol)
   Genes: peg.4691

274. Phosphatidylserine decarboxylase (n-C12:0) (rxn09197), EC 4.1.1.65
   2 H+ + phosphatidylserine didodecanoyl ⇌ CO2 + phosphatidylethanolamine didodecanoyl  (cytosol)
   Genes: peg.4954

275. Phosphatidylglycerol synthase (n-C16:1) (rxn09112), EC 2.7.8.5
   L-Glycerol 1-phosphate + CDP-1,2-dihexadec-9-enoylglycerol ⇌ CMP + Phosphatidylglycerophosphate dihexadec-9-enoyl  (cytosol)
   Genes: (peg.2541) or (peg.2584)

276. phosphatidylglycerol phosphate phosphatase (n-C16:1) (rxn09105), EC 3.1.3.27
   H2O + Phosphatidylglycerophosphate dihexadec-9-enoyl → Phosphate + H+ + Phosphatidylglycerol dihexadec-9-enoyl  (cytosol)
   Genes: peg.4049

277. Lysophospholipase L2 (2-acylglycerophosphotidate, n-C14:1) (rxn08819), EC 3.1.1.5
   H2O + 2-tetradec-7-enoyl-sn-glycerol 3-phosphate ⇌ H+ + L-Glycerol 1-phosphate + tetradecenoate  (cytosol)
   Genes: (peg.309) or (peg.3301)

278. glycerol-3-phosphate acyltransferase (C18:0) (rxn08551), EC 2.3.1.15
   L-Glycerol 1-phosphate + Octadecanoyl-ACP → ACP + 1-octadecanoyl-sn-glycerol 3-phosphate  (cytosol)
   Genes: (peg.2969 and peg.582) or (peg.3673)

279. 1-octadecanoyl-sn-glycerol 3-phosphate O-acyltransferase (n-C18:0) (rxn08088), EC 2.3.1.51
   Octadecanoyl-ACP + 1-octadecanoyl-sn-glycerol 3-phosphate → ACP + 1,2-dioctadecanoyl-sn-glycerol 3-phosphate  (cytosol)
   Genes: (peg.2537) or (peg.5)

280. glycerol-3-phosphate transport in via proton symport (rxn05578)
   H+ [extracellular space] + L-Glycerol 1-phosphate [extracellular space] ⇌ H+ [cytosol] + L-Glycerol 1-phosphate [cytosol]
   Genes: peg.5232

281. Phosphatidylglycerol synthase (n-C18:1) (rxn09114), EC 2.7.8.5
   L-Glycerol 1-phosphate + CDP-1,2-dioctadec-11-enoylglycerol ⇌ CMP + Phosphatidylglycerophosphate dioctadec-11-enoyl  (cytosol)
   Genes: (peg.2541) or (peg.2584)

282. phosphatidylglycerol phosphate phosphatase (n-C18:1) (rxn09107), EC 3.1.3.27
   H2O + Phosphatidylglycerophosphate dioctadec-11-enoyl → Phosphate + H+ + Phosphatidylglycerol dioctadec-11-enoyl  (cytosol)
   Genes: peg.4049

283. Lysophospholipase L2 (2-acylglycerophosphotidate, n-C12:0) (rxn08817), EC 3.1.1.5
   H2O + 2-dodecanoyl-sn-glycerol 3-phosphate ⇌ H+ + L-Glycerol 1-phosphate + ddca  (cytosol)
   Genes: (peg.309) or (peg.3301)

284. glycerol-3-phosphate acyltransferase (C16:1) (rxn08550), EC 2.3.1.15
   L-Glycerol 1-phosphate + Hexadecenoyl-ACP → ACP + 1-hexadec-9-enoyl-sn-glycerol 3-phosphate  (cytosol)
   Genes: (peg.2969 and peg.582) or (peg.3673)

285. 1-hexadec-7-enoyl-sn-glycerol 3-phosphate O-acyltransferase (n-C16:1) (rxn08087), EC 2.3.1.51
   Hexadecenoyl-ACP + 1-hexadec-9-enoyl-sn-glycerol 3-phosphate → ACP + 1,2-dihexadec-9-enoyl-sn-glycerol 3-phosphate  (cytosol)
   Genes: (peg.2537) or (peg.5)

286. diacylglycerol kinase (n-C16:1) (rxn08298), EC 2.7.1.107
   ATP + 1,2-Diacyl-sn-glycerol dihexadec-9-enoyl ⇌ ADP + 1,2-dihexadec-9-enoyl-sn-glycerol 3-phosphate  (cytosol)
   Genes: peg.3603

287. CDP-diacylglycerol synthetase (n-C16:1) (rxn08310), EC 2.7.7.41
   CTP + 1,2-dihexadec-9-enoyl-sn-glycerol 3-phosphate ⇌ PPi + CDP-1,2-dihexadec-9-enoylglycerol  (cytosol)
   Genes: (peg.2536) or (peg.3651)

288. Phosphatidylserine syntase (n-C16:1) (rxn09209), EC 2.7.8.8
   DL-Serine_C3H7NO3 + CDP-1,2-dihexadec-9-enoylglycerol → CMP + H+ + phosphatidylserine dihexadec-9-enoyl  (cytosol)
   Genes: peg.4691

289. Phosphatidylserine decarboxylase (n-C16:1) (rxn09201), EC 4.1.1.65
   2 H+ + phosphatidylserine dihexadec-9-enoyl ⇌ CO2 + phosphatidylethanolamine dihexadec-9enoyl  (cytosol)
   Genes: peg.4954

290. Lysophospholipase L2 (2-acylglycerophosphotidate, n-C16:1) (rxn08821), EC 3.1.1.5
   H2O + 2-hexadec-9-enoyl-sn-glycerol 3-phosphate ⇌ H+ + L-Glycerol 1-phosphate + hexadecenoate  (cytosol)
   Genes: (peg.309) or (peg.3301)

291. Lysophospholipase L1 (2-acylglycerophosphotidate, n-C18:1) (periplasm) (rxn08802), EC 3.1.1.5
   H2O + 1-octadec-11-enoyl-sn-glycerol 3-phosphate ⇌ H+ + L-Glycerol 1-phosphate + octadecenoate  (cytosol)
   Genes: (peg.309) or (peg.3301)

292. glycerol-3-phosphate acyltransferase (C18:1) (rxn08552), EC 2.3.1.15
   L-Glycerol 1-phosphate + Octadecenoyl-ACP → ACP + 1-octadec-11-enoyl-sn-glycerol 3-phosphate  (cytosol)
   Genes: (peg.2969 and peg.582) or (peg.3673)

293. 1-octadec-7-enoyl-sn-glycerol 3-phosphate O-acyltransferase (n-C18:1) (rxn08089), EC 2.3.1.51
   Octadecenoyl-ACP + 1-octadec-11-enoyl-sn-glycerol 3-phosphate → ACP + 1,2-dioctadec-11-enoyl-sn-glycerol 3-phosphate  (cytosol)
   Genes: (peg.2537) or (peg.5)

294. CDP-diacylglycerol synthetase (n-C18:1) (rxn08312), EC 2.7.7.41
   CTP + 1,2-dioctadec-11-enoyl-sn-glycerol 3-phosphate ⇌ PPi + CDP-1,2-dioctadec-11-enoylglycerol  (cytosol)
   Genes: (peg.2536) or (peg.3651)

295. Phosphatidylserine syntase (n-C18:1) (rxn09211), EC 2.7.8.8
   DL-Serine_C3H7NO3 + CDP-1,2-dioctadec-11-enoylglycerol → CMP + H+ + phosphatidylserine dioctadec-11-enoyl  (cytosol)
   Genes: peg.4691

296. Phosphatidylserine decarboxylase (n-C18:1) (rxn09203), EC 4.1.1.65
   2 H+ + phosphatidylserine dioctadec-11-enoyl ⇌ CO2 + phosphatidylethanolamine dioctadec-11-enoyl  (cytosol)
   Genes: peg.4954

297. diacylglycerol kinase (n-C18:1) (rxn08300), EC 2.7.1.107
   ATP + 1,2-Diacyl-sn-glycerol dioctadec-11-enoyl ⇌ ADP + 1,2-dioctadec-11-enoyl-sn-glycerol 3-phosphate  (cytosol)
   Genes: peg.3603

298. Lysophospholipase L1 (2-acylglycerophosphoglycerol, n-C18:1) (periplasm) (rxn08816), EC 3.1.1.5
   H2O + 1-Acyl-sn-glycero-3-phosphoglycerol octadec-11-enoyl ⇌ H+ + Glycerophosphoglycerol + octadecenoate  (cytosol)
   Genes: (peg.309) or (peg.3301)

299. Lysophospholipase L1 (2-acylglycerophosphoglycerol, n-C16:1) (periplasm) (rxn08814), EC 3.1.1.5
   H2O + 1-Acyl-sn-glycero-3-phosphoglycerol hexadec-9-enoyl ⇌ H+ + Glycerophosphoglycerol + hexadecenoate  (cytosol)
   Genes: (peg.309) or (peg.3301)

300. Lysophospholipase L2 (2-acylglycerophosphoglycerol, n-C12:0) (rxn08845), EC 3.1.1.5
   H2O + 2-Acyl-sn-glycero-3-phosphoglycerol dodecanoyl ⇌ H+ + ddca + Glycerophosphoglycerol  (cytosol)
   Genes: (peg.309) or (peg.3301)

301. Lysophospholipase L2 (2-acylglycerophosphoethanolamine, n-C12:0) (rxn08838), EC 3.1.1.5
   H2O + 2-Acyl-sn-glycero-3-phosphoethanolamine dodecanoyl ⇌ H+ + Glycerophosphoethanolamine + ddca  (cytosol)
   Genes: (peg.309) or (peg.3301)

302. Lysophospholipase L2 (2-acylglycerophosphoethanolamine, n-C16:0) (rxn08841), EC 3.1.1.5
   H2O + 2-Acyl-sn-glycero-3-phosphoethanolamine (n-C16:0) ⇌ H+ + Palmitate + Glycerophosphoethanolamine  (cytosol)
   Genes: (peg.309) or (peg.3301)

303. Hexadecanoate transport via proton symport (rxn10162)
   H+ [extracellular space] + Palmitate [extracellular space] ⇌ H+ [cytosol] + Palmitate [cytosol]
   Genes: (peg.1289) or (peg.1765) or (peg.4589)

304. Lysophospholipase L2 (2-acylglycerophosphoglycerol, n-C16:0) (rxn08848), EC 3.1.1.5
   H2O + 2-Acyl-sn-glycero-3-phosphoglycerol hexadecanoyl ⇌ H+ + Palmitate + Glycerophosphoglycerol  (cytosol)
   Genes: (peg.309) or (peg.3301)

305. Lysophospholipase L2 (2-acylglycerophosphoglycerol, n-C16:1) (rxn08849), EC 3.1.1.5
   H2O + 2-Acyl-sn-glycero-3-phosphoglycerol hexadec-9-enoyl ⇌ H+ + Glycerophosphoglycerol + hexadecenoate  (cytosol)
   Genes: (peg.309) or (peg.3301)

306. Lysophospholipase L2 (2-acylglycerophosphoglycerol, n-C14:1) (rxn08847), EC 3.1.1.5
   H2O + 2-Acyl-sn-glycero-3-phosphoglycerol tetradec-7-enoyl ⇌ H+ + Glycerophosphoglycerol + tetradecenoate  (cytosol)
   Genes: (peg.309) or (peg.3301)

307. Lysophospholipase L1 (2-acylglycerophosphoglycerol, n-C14:1) (periplasm) (rxn08812), EC 3.1.1.5
   H2O + 1-Acyl-sn-glycero-3-phosphoglycerol tetradec-7-enoyl ⇌ H+ + Glycerophosphoglycerol + tetradecenoate  (cytosol)
   Genes: (peg.309) or (peg.3301)

308. Lysophospholipase L1 (2-acylglycerophosphoglycerol, n-C14:0) (periplasm) (rxn08811), EC 3.1.1.5
   H2O + 1-Acyl-sn-glycero-3-phosphoglycerol tetradecanoyl ⇌ H+ + Glycerophosphoglycerol + Myristic acid  (cytosol)
   Genes: (peg.309) or (peg.3301)

309. Lysophospholipase L1 (2-acylglycerophosphoglycerol, n-C180) (periplasm) (rxn10370), EC 3.1.1.5
   H2O + 1-Acyl-sn-glycero-3-phosphoglycerol octadecanoyl ⇌ H+ + Glycerophosphoglycerol + ocdca_C18H35O2  (cytosol)
   Genes: (peg.309) or (peg.3301)

310. Lysophospholipase L1 (2-acylglycerophosphoglycerol, n-C18:0) (periplasm) (rxn08815), EC 3.1.1.5
   H2O + 1-Acyl-sn-glycero-3-phosphoglycerol octadecanoyl ⇌ H+ + ocdca + Glycerophosphoglycerol  (cytosol)
   Genes: (peg.309) or (peg.3301)

311. Octadecanoate transport via proton symport (rxn10161)
   H+ [extracellular space] + ocdca [extracellular space] ⇌ H+ [cytosol] + ocdca [cytosol]
   Genes: (peg.1289) or (peg.1765) or (peg.4589)

312. fatty-acid--CoA ligase (octadecanoate) (rxn09449), EC 6.2.1.3
   ATP + CoA + H+ + ocdca → PPi + AMP + strcoa  (cytosol)
   Genes: (peg.1618) or (peg.2557) or (peg.3299 and peg.3300) or (peg.3859)

313. Lysophospholipase L2 (2-acylglycerophosphoethanolamine, n-C18:0) (rxn08843), EC 3.1.1.5
   H2O + 2-Acyl-sn-glycero-3-phosphoethanolamine (n-C18:0) ⇌ H+ + Glycerophosphoethanolamine + ocdca  (cytosol)
   Genes: (peg.309) or (peg.3301)

314. Lysophospholipase L1 (2-acylglycerophosphoethanolamine, n-C14:0) (periplasm) (rxn08804), EC 3.1.1.5
   H2O + 1-Acyl-sn-glycero-3-phosphoethanolamine tetradecanoyl ⇌ H+ + Glycerophosphoethanolamine + Myristic acid  (cytosol)
   Genes: (peg.309) or (peg.3301)

315. Lysophospholipase L2 (2-acylglycerophosphoethanolamine, n-C14:0) (rxn08839), EC 3.1.1.5
   H2O + 2-Acyl-sn-glycero-3-phosphoethanolamine tetradecanoyl ⇌ H+ + Glycerophosphoethanolamine + Myristic acid  (cytosol)
   Genes: (peg.309) or (peg.3301)

316. fatty-acid--CoA ligase (tetradecanoate) (rxn05736), EC 6.2.1.3
   ATP + CoA + H+ + Myristic acid → PPi + AMP + Myristoyl-CoA  (cytosol)
   Genes: (peg.1618) or (peg.2557) or (peg.3299 and peg.3300) or (peg.3859)

317. Lysophospholipase L2 (2-acylglycerophosphoglycerol, n-C14:0) (rxn08846), EC 3.1.1.5
   H2O + 2-Acyl-sn-glycero-3-phosphoglycerol tetradecanoyl ⇌ H+ + Glycerophosphoglycerol + Myristic acid  (cytosol)
   Genes: (peg.309) or (peg.3301)

318. Lysophospholipase L2 (2-acylglycerophosphoglycerol, n-C18:0) (rxn08850), EC 3.1.1.5
   H2O + 2-Acyl-sn-glycero-3-phosphoglycerol octadecanoyl ⇌ H+ + ocdca + Glycerophosphoglycerol  (cytosol)
   Genes: (peg.309) or (peg.3301)

319. Tetradecanoate transport via proton symport (rxn10163)
   H+ [extracellular space] + Myristic acid [extracellular space] ⇌ H+ [cytosol] + Myristic acid [cytosol]
   Genes: (peg.1289) or (peg.1765) or (peg.4589)

320. fatty-acid--CoA ligase (hexadecenoate), peroxisomal (rxn09450), EC 6.2.1.3
   ATP + CoA + H+ + hexadecenoate → PPi + AMP + Hexadecenoyl-CoA  (cytosol)
   Genes: (peg.1618) or (peg.2557) or (peg.3299 and peg.3300) or (peg.3859)

321. fatty-acid--CoA ligase (octadecenoate) (rxn09448), EC 6.2.1.3
   ATP + CoA + H+ + octadecenoate → PPi + AMP + Octadecenoyl-CoA  (cytosol)
   Genes: (peg.1618) or (peg.2557) or (peg.3299 and peg.3300) or (peg.3859)

322. 4-methyl-3-oxo-hexanoyl-ACP:NADP+ oxidoreductase (rxn05360), EC 1.1.1.0
   NADPH + H+ + 4-methyl-3-oxo-hexanoyl-ACP ⇌ NADP + 4-methyl-3-hydroxy-hexanoyl-ACP  (cytosol)
   Genes: (peg.2967) or (peg.4784)

323. 4-methyl-3-hydroxy-hexanoyl-ACP hydro-lyase (rxn05361), EC 4.2.1.0
   4-methyl-3-hydroxy-hexanoyl-ACP ⇌ H2O + 4-methyl-trans-hex-2-enoyl-ACP  (cytosol)
   Genes: peg.3645

324. 4-methyl-trans-hex-2-enoyl-ACP:NAD+ oxidoreductase (A-specific) (rxn05433), EC 1.3.1.0
   NADH + H+ + 4-methyl-trans-hex-2-enoyl-ACP → NAD + 4-methyl-hexanoyl-ACP  (cytosol)
   Genes: peg.1807

325. 4-methyl-hexanoyl-ACP:malonyl-[acyl-carrier-protein] C-acyltransferase (decarboxylating) (rxn05363), EC 2.3.1.0
   H+ + Malonyl-acyl-carrierprotein- + 4-methyl-hexanoyl-ACP → CO2 + ACP + 6-methyl-3-oxo-octanoyl-ACP  (cytosol)
   Genes: peg.2965

326. 6-methyl-3-oxo-octanoyl-ACP:NADP+ oxidoreductase (rxn05364), EC 1.1.1.0
   NADPH + H+ + 6-methyl-3-oxo-octanoyl-ACP ⇌ NADP + 6-methyl-3-hydroxy-octanoyl-ACP  (cytosol)
   Genes: (peg.2967) or (peg.4784)

327. 6-methyl-3-hydroxy-octanoyl-ACP hydro-lyase (rxn05365), EC 4.2.1.0
   6-methyl-3-hydroxy-octanoyl-ACP ⇌ H2O + 6-methyl-trans-oct-2-enoyl-ACP  (cytosol)
   Genes: peg.3645

328. 6-methyl-trans-oct-2-enoyl-ACP:NAD+ oxidoreductase (A-specific) (rxn05434), EC 1.3.1.0
   NADH + H+ + 6-methyl-trans-oct-2-enoyl-ACP → NAD + 6-methyl-octanoyl-ACP  (cytosol)
   Genes: peg.1807

329. 6-methyl-octanoyl-ACP:malonyl-[acyl-carrier-protein] C-acyltransferase (decarboxylating) (rxn05367), EC 2.3.1.0
   H+ + Malonyl-acyl-carrierprotein- + 6-methyl-octanoyl-ACP → CO2 + ACP + 8-methyl-3-oxo-decanoyl-ACP  (cytosol)
   Genes: peg.2965